Ubiquinone and other terpenoid-quinone biosynthesis in Methanosphaera stadtmanae DSM 3091
Subsystem of KBase model GCF_000012545.1, a genome-scale metabolic model of Methanosphaera stadtmanae DSM 3091. It holds 11 reactions and 3 genes.
The model file names no subsystems; reactions are grouped by the subsystem or pathway that their identifiers have in BiGG, VMH, KEGG or MetaCyc, so a group may be only a fragment of its pathway.

- 2-Oxoglutarate + L-Tyrosine <=> L-Glutamate + p-hydroxyphenylpyruvate in the cytosol. L-Tyrosine:2-oxoglutarate aminotransferase (EC 2.6.1.1, 2.6.1.5, 2.6.1.57), encoded by (MSP_RS01870 and MSP_RS02555) or MSP_RS02555 or hisC.
- S-Adenosyl-L-methionine + 2-Octaprenyl-6-methoxy-1,4-benzoquinone => S-Adenosyl-homocysteine + H+ + 2-Octaprenyl-3-methyl-6-methoxy-1,4-benzoquinone in the cytosol. rxn03397_c0 (EC 2.1.1.201), no gene assigned.
- NADPH + O2 + H+ + 2-Octaprenyl-3-methyl-6-methoxy-1,4-benzoquinone => H2O + NADP + 2-Octaprenyl-3-methyl-5-hydroxy-6-methoxy-1,4-benzoquinone in the cytosol. 2-Octaprenyl-3-methyl-6-methoxy-1,4-benzoquinone ,NADPH2:oxygen oxidoreductase (EC 1.14.13.-), no gene assigned.
- S-Adenosyl-L-methionine + 2-Octaprenyl-3-methyl-5-hydroxy-6-methoxy-1,4-benzoquinone => S-Adenosyl-homocysteine + H+ + Ubiquinone-8 in the cytosol. 3-demethylubiquinone-9 3-o-methyltransferase (EC 2.1.1.64), no gene assigned.
- S-Adenosyl-L-methionine + 2-Octaprenyl-6-hydroxyphenol => S-Adenosyl-homocysteine + H+ + 2-Octaprenyl-6-methoxyphenol in the cytosol. S-adenosyl-L-methionine:3-(all-trans-octaprenyl)benzene-1,2-diol 2-O-methyltransferase (EC 2.1.1.222), no gene assigned.
- Chorismate => Isochorismate in the cytosol. Chorismate hydroxymutase (EC 5.4.4.2, 5.4.99.6), no gene assigned.
- SHCHC => H2O + Succinylbenzoate in the cytosol. (1R,6R)-6-hydroxy-2-succinylcyclohexa-2,4-diene-1-carboxylate hydrolyase (2-succinylbenzoate-forming) (EC 4.2.1.113), no gene assigned.
- ATP + CoA + Succinylbenzoate => PPi + AMP + H+ + Succinylbenzoyl-CoA in the cytosol. O-Succinylbenzoate:CoA ligase (AMP-forming) (EC 6.2.1.26), no gene assigned.
- Succinylbenzoyl-CoA => CoA + 1-4-Dihydroxy-2-naphthoate in the cytosol. O-Succinylbenzoyl-CoA 1,4-dihydroxy-2-naphthoate-lyase (EC 4.1.3.36), no gene assigned.
- 4-Hydroxybenzoate + Farnesylfarnesylgeraniol => PPi + H+ + 3-Octaprenyl-4-hydroxybenzoate in the cytosol. all-trans-octaprenyl-diphosphate:4-hydroxybenzoate 3-octaprenyltransferase (EC 2.5.1.-, 2.5.1.39), no gene assigned.
- H+ + 3-Octaprenyl-4-hydroxybenzoate => CO2 + 2-Octaprenylphenol in the cytosol. 3-octaprenyl-4-hydroxybenzoate carboxy-lyase (EC 4.1.1.-), no gene assigned.